Streptococcus_67 (cgj-tang/MAMBO_MCMC_run), a genome-scale metabolic model of an organism or community that the file does not name: subsystems with one or two reactions
The model file names no subsystems; reactions are grouped by the subsystem or pathway that their identifiers have in BiGG, VMH, KEGG or MetaCyc, so a group may be only a fragment of its pathway.

Taurine and hypotaurine metabolism
- ATP + Acetate + H+ <=> ADP + Acetylphosphate in the cytosol_0. ATP:acetate phosphotransferase (EC 2.7.2.1, 2.7.2.15), encoded by kb|g.2790.peg.394.
- Phosphate + Acetyl-CoA + H+ <=> CoA + Acetylphosphate in the cytosol_0. Acetyl-CoA:orthophosphate acetyltransferase (EC 2.3.1.8), encoded by kb|g.2790.peg.601.

Lipoic acid metabolism
- ATP + H+ + Lipoate <=> PPi + Lipoyl-AMP in the cytosol_0. ATP:lipoate adenylyltransferase (EC 2.7.7.63), encoded by kb|g.2790.peg.1778.

Fructose and mannose metabolism
- ATP + D-fructose-1-phosphate <=> ADP + D-fructose-1,6-bisphosphate in the cytosol_0. ATP:D-fructose-1-phosphate 6-phosphotransferase (EC 2.7.1.56), encoded by (kb|g.2790.peg.1546) and (kb|g.2790.peg.1267).
- D-fructose-1-phosphate <=> Glycerone-phosphate + D-Glyceraldehyde in the cytosol_0. D-Fructose 1-phosphate D-glyceraldehyde-3-phosphate-lyase (EC 4.1.2.13), encoded by kb|g.2790.peg.1215.

pentose phosphate pathway (oxidative branch) I
- NADP + D-glucose-6-phosphate <=> NADPH + H+ + 6-phospho-D-glucono-1-5-lactone in the cytosol_0. D-Glucose-6-phosphate:NADP+ 1-oxoreductase (EC 1.1.1.363, 1.1.1.49), encoded by kb|g.2790.peg.970.

S-adenosyl-L-methionine cycle I
- S-Ribosylhomocysteine => Homocysteine + 4-5-dihydroxy-2-3-pentanedione in the cytosol_0. S-(5-deoxy-D-ribos-5-yl)-L-homocysteine homocysteine-lyase (EC 4.4.1.21), encoded by kb|g.2790.peg.624.

superoxide radicals degradation
- 2 O2- => O2 + H2O2 in the cytosol_0. Superoxide:superoxide oxidoreductase (EC 1.15.1.1), encoded by kb|g.2790.peg.242.

Methane metabolism
- ATP + D-fructose-6-phosphate <=> ADP + D-fructose-1,6-bisphosphate in the cytosol_0. ATP:D-fructose-6-phosphate 1-phosphotransferase (EC 2.7.1.11), encoded by kb|g.2790.peg.1516.
- D-fructose-1,6-bisphosphate <=> Glycerone-phosphate + Glyceraldehyde3-phosphate in the cytosol_0. D-Fructose-1,6-bisphosphate D-glyceraldehyde-3-phosphate-lyase (EC 4.1.2.13), encoded by kb|g.2790.peg.1215.

Fatty acid biosynthesis
- CoA + hexadecanoyl-acp <=> Palmitoyl-CoA + ACP in the cytosol_0. hexadecanoyl-ACP:[acyl-carrier-protein] transferase, encoded by kb|g.2790.peg.995.
- Malonyl-CoA + ACP <=> CoA + Malonyl-acyl-carrierprotein- in the cytosol_0. malonyl-ACP:[acyl-carrier-protein] transferase (EC 2.3.1.39, 2.3.1.85, 2.3.1.86), encoded by kb|g.2790.peg.995.

D-Alanine metabolism
- L-Alanine <=> D-Alanine in the cytosol_0. L-Alanine racemase (EC 5.1.1.1), encoded by kb|g.2790.peg.1298.
- ATP + 2 D-Alanine => ADP + Phosphate + H+ + Ala-Ala in the cytosol_0. D-AlanineD-Alanine ligase (ADP-forming) (EC 6.3.2.4), encoded by kb|g.2790.peg.1142.

Inositol phosphate metabolism
- H2O + Inositol 4-phosphate => Phosphate + H+ + L-Inositol in the cytosol_0. myo-Inositol 4-phosphate phosphahydrolase (EC 3.1.3.25), encoded by kb|g.2790.peg.270.
- H2O + Inositol 1-phosphate => Phosphate + H+ + L-Inositol in the cytosol_0. myo-Inositol 1-phosphate phosphahydrolase (EC 3.1.3.25), encoded by kb|g.2790.peg.270.

Riboflavin metabolism
- ATP + Riboflavin <=> ADP + FMN in the cytosol_0. ATP:riboflavin 5'-phosphotransferase (EC 2.7.1.26), encoded by (kb|g.2790.peg.40) and (kb|g.2790.peg.40).
- ATP + FMN => PPi + FAD in the cytosol_0. ATP:FMN adenylyltransferase (EC 2.7.7.2), encoded by (kb|g.2790.peg.40) and (kb|g.2790.peg.40).

Phenylalanine metabolism
- NAD + CoA + Acetaldehyde <=> NADH + Acetyl-CoA + H+ in the cytosol_0. acetaldehyde:NAD+ oxidoreductase (CoA-acetylating) (EC 1.2.1.10), encoded by kb|g.2790.peg.638.
- 2-Oxoglutarate + L-Phenylalanine <=> L-Glutamate + Phenylpyruvate in the cytosol_0. L-Phenylalanine:2-oxoglutarate aminotransferase (EC 2.6.1.1, 2.6.1.5, 2.6.1.57), encoded by kb|g.2790.peg.480.

Glycerolipid metabolism
- NAD + Glycerol <=> NADH + H+ + D-Glyceraldehyde in the cytosol_0. Glycerol:NAD+ oxidoreductase (EC 1.1.1.-, 1.1.1.1, 1.1.1.21), encoded by (kb|g.2790.peg.1368) or (kb|g.2790.peg.638) or (kb|g.2790.peg.980) or (kb|g.2790.peg.51).
- ATP + Glycerol <=> ADP + Glycerol-3-phosphate in the cytosol_0. ATP:glycerol 3-phosphotransferase (EC 2.7.1.30), encoded by kb|g.2790.peg.946.

glycerol degradation I
- Glycerol [cytosol_0] <=> Glycerol [extracellular_0]. glycerol transport in/out via diffusion reversible, encoded by (kb|g.2790.peg.724) or (kb|g.2790.peg.1116).

Pentose and glucuronate interconversions
- NADP + L-Lyxitol <=> NADPH + H+ + L-Arabinose in the cytosol_0. L-Arabitol:NADP+ 1-oxidoreductase (EC 1.1.1.21), encoded by kb|g.2790.peg.1265.
- UTP + Glucose-1-phosphate <=> PPi + UDP-glucose in the cytosol_0. UTP:alpha-D-glucose-1-phosphate uridylyltransferase (EC 2.7.7.9), encoded by kb|g.2790.peg.898.

superpathway of phospholipid biosynthesis I (bacteria)
- Glycerol-3-phosphate + strcoa => CoA + 1-octadecanoyl-sn-glycerol 3-phosphate in the cytosol_0. stearoyl-glycerol-3-phosphate O-acyltransferase (EC 2.3.1.15), encoded by (kb|g.2790.peg.337) and (kb|g.2790.peg.383).

Carbon fixation in photosynthetic organisms
- D-fructose-6-phosphate + Glyceraldehyde3-phosphate <=> D-Xylulose5-phosphate + D-Erythrose4-phosphate in the cytosol_0. D-Fructose 6-phosphate:D-glyceraldehyde-3-phosphate glycolaldehyde (EC 2.2.1.1), encoded by kb|g.2790.peg.558.
- Sedoheptulose 1,7-bisphosphate <=> Glycerone-phosphate + D-Erythrose4-phosphate in the cytosol_0. Sedoheptulose 1,7-bisphosphate D-glyceraldehyde-3-phosphate-lyase (EC 4.1.2.-, 4.1.2.13), encoded by kb|g.2790.peg.1215.

ATP biosynthesis
- ADP [cytosol_0] + Phosphate [cytosol_0] + 4 H+ [extracellular_0] <=> H2O [cytosol_0] + ATP [cytosol_0] + 3 H+ [cytosol_0]. ATP synthase (four protons for one ATP) (EC 3.6.3.14, 7.1.2.2), encoded by (kb|g.2790.peg.1591) and (kb|g.2790.peg.1635) and (kb|g.2790.peg.1743) and unknown gene and (kb|g.2790.peg.1463) and (kb|g.2790.peg.1616) and (kb|g.2790.peg.1489) and (kb|g.2790.peg.1717) and (kb|g.2790.peg.1562).

sedoheptulose bisphosphate bypass
- ATP + Sedoheptulose7-phosphate <=> ADP + Sedoheptulose 1,7-bisphosphate in the cytosol_0. ATP:Sedoheptulose 7-phosphate 1-phosphotransferase (EC 2.7.1.11), encoded by kb|g.2790.peg.1516.

Lysine degradation
- L-Lysine + H+ => CO2 + Cadaverine in the cytosol_0. L-Lysine carboxy-lyase (EC 4.1.1.18), encoded by kb|g.2790.peg.1233.
- 2-Oxo-6-aminocaproate => H2O + H+ + delta1-Piperideine-2-carboxylate in the cytosol_0. 6-Amino-2-oxohexanoate cyclation, encoded by unknown gene.

Butirosin and neomycin biosynthesis
- NADPH + FMN + H+ => NADP + FMNH2 in the cytosol_0. FMNH2:NADP+ oxidoreductase (EC 1.5.1.-, 1.5.1.29, 1.5.1.38), encoded by kb|g.2790.peg.1701.

Benzoate degradation
- 2-Hydroxymuconate => 4-Oxalocrotonate in the cytosol_0. 4-oxalocrotonate tautomerase (EC 5.3.2.-, 5.3.2.6), encoded by kb|g.2790.peg.1151.

Nitrogen metabolism
- H+ + H2CO3 <=> H2O + CO2 in the cytosol_0. Carbonic acid hydro-lyase (EC 4.2.1.1), encoded by kb|g.2790.peg.772.
- 2 H+ + Carbamate <=> CO2 + NH3 in the cytosol_0. carbamate hydro-lyase (EC 3.5.1.110, 4.2.1.104), encoded by unknown gene.

Glyoxylate and dicarboxylate metabolism
- H2O + 2-Phosphoglycolate => Phosphate + H+ + Glycolate in the cytosol_0. 2-Phosphoglycolate phosphohydrolase (EC 3.1.3.18), encoded by kb|g.2790.peg.6.

L-lysine biosynthesis I
- Pyruvate + L-Aspartate4-semialdehyde => 2 H2O + H+ + Dihydrodipicolinate in the cytosol_0. L-Aspartate-4-semialdehyde hydro-lyase (adding pyruvate and (EC 4.2.1.52), encoded by kb|g.2790.peg.1152.

Biotin metabolism
- PPi + Biotinyl-5-AMP => ATP + H+ + BIOT in the cytosol_0. Biotin:CoA ligase (AMP-forming) (EC 6.2.1.11, 6.3.4.10, 6.3.4.11), encoded by kb|g.2790.peg.1662.

superpathway of histidine, purine, and pyrimidine biosynthesis
- S-Dihydroorotate + Ubiquinone-8 => Orotate + Ubiquinol-8 in the cytosol_0. dihydoorotic acid dehydrogenase (quinone8) (EC 1.3.3.1, 1.3.5.2), encoded by (kb|g.2790.peg.1082) and ((kb|g.2790.peg.1046) or (kb|g.2790.peg.824)).

Synthesis and degradation of ketone bodies
- H2O + Acetyl-CoA + Acetoacetyl-CoA => CoA + H+ + HMG-CoA in the cytosol_0. (S)-3-Hydroxy-3-methylglutaryl-CoA acetoacetyl-CoA-lyase (EC 2.3.3.10, 4.1.3.5), encoded by kb|g.2790.peg.583.

Fatty Acid Degradation
- 2 Acetyl-CoA <=> CoA + Acetoacetyl-CoA in the cytosol_0. Acetyl-CoA:acetyl-CoA C-acetyltransferase (EC 2.3.1.9), encoded by (kb|g.2790.peg.184) or (kb|g.2790.peg.184).

(aminomethyl)phosphonate degradation
- H2O + PPi => 2 Phosphate + 2 H+ in the cytosol_0. Pyrophosphate phosphohydrolase (EC 3.6.1.1), encoded by kb|g.2790.peg.1768.

acetoin degradation
- NAD + CoA + ACTN <=> NADH + Acetyl-CoA + H+ + Acetaldehyde in the cytosol_0. Acetoin dehydrogenase (EC 2.3.1.190), encoded by (kb|g.2790.peg.1773) and (kb|g.2790.peg.1049) and (kb|g.2790.peg.1225) and (kb|g.2790.peg.1296).

aminopropanol phosphate biosynthesis II
- H+ + L-2-Amino-acetoacetate => CO2 + Aminoacetone in the cytosol_0. L-2-amino-3-oxobutanoate decarboxylation (spontaneous), encoded by unknown gene.

Tropane, piperidine and pyridine alkaloid biosynthesis
- 2-Aminoadipate 6-semialdehyde => H2O + H+ + delta1-Piperideine-6-L-carboxylate in the cytosol_0. 2-Aminoadipate 6-semialdehyde (EC 1.4.1.18), encoded by unknown gene.

poly(ribitol phosphate) wall teichoic acid biosynthesis I (B. subtilis)
- UDP-N-acetyl-D-mannosamine + Undecaprenyl diphospho N-acetyl-glucosamine => UDP + N-Acetyl-beta-D-mannosaminyl-1,4-N-acetyl-D- glucosaminyldiphosphoundecaprenol in the cytosol_0. UDP-N-acetyl-D-mannosamine:N-acetyl-beta-D- (EC 2.4.1.187), encoded by unknown gene.

L-isoleucine degradation I
- NAD + CoA + 3MOP => NADH + CO2 + 2-Methylbutyryl-CoA in the cytosol_0. (S)-3-methyl-2-oxopentanoate:NAD+ 2-oxidoreductase (EC 1.2.1.-, 1.2.1.25), encoded by unknown gene.

enterobacterial common antigen biosynthesis
- UDP-N-acetylglucosamine + Undecaprenylphosphate => UMP + Undecaprenyl diphospho N-acetyl-glucosamine in the cytosol_0. UDP-N-acetylglucosamine:undecaprenylphosphate N-acetylglucosamine -1-phosphate transferase (EC 2.7.8.33), encoded by unknown gene.

long-chain fatty acid activation
- ATP + CoA + H+ + ocdca => PPi + AMP + strcoa in the cytosol_0. fatty-acid--CoA ligase (octadecanoate) (EC 6.2.1.3), encoded by unknown gene.

superpathway of ergosterol biosynthesis I
- NADP + 2 PPi + Supraene => NADPH + H+ + 2 Farnesyldiphosphate in the cytosol_0. Squalene synthase (EC 2.5.1.21), encoded by unknown gene.

Steroid biosynthesis
- Lanosterol => Squalene 2,3-oxide in the cytosol_0. (S)-2,3-Epoxysqualene mutase (cyclizing, lanosterol-forming) (EC 5.4.99.7), encoded by unknown gene.

L-leucine degradation I
- NAD + CoA + 4MOP => NADH + CO2 + Isovaleryl-CoA in the cytosol_0. 4-Methyl-2-oxopentanoate:NAD+ oxidoreductase (EC 1.2.1.25), encoded by unknown gene.